AGORA 1.03 Enterococcus casseliflavus ATCC 12755: Phenylalanine metabolism
Organism: Enterococcus casseliflavus ATCC 12755
11 reactions and 13 genes.

reaction | equation | compartment | EC | gene rule | PMID
3-deoxy-D-arabino-heptulosonate 7-phosphate synthetase | D-Erythrose 4-phosphate + H2O + Phosphoenolpyruvate → 2-Dehydro-3-deoxy-D-arabino-heptonate 7-phosphate + phosphate | cytosol | 2.5.1.54 | unknown genes and g.3600.peg.116 | -
3-dehydroquinate synthase | 2-Dehydro-3-deoxy-D-arabino-heptonate 7-phosphate → 3-Dehydroquinate + phosphate | cytosol | 4.2.3.4 | g.3600.peg.112 | -
3-dehydroquinate dehydratase, irreversible | 3-Dehydroquinate → 3-Dehydroshikimate + H2O | cytosol | 4.2.1.10 | g.3600.peg.1436 | -
shikimate dehydrogenase | 3-Dehydroshikimate + H+ + NADPH ⇌ NADP+ + Shikimate | cytosol | 1.1.1.25, 1.1.1.282 | g.3600.peg.336 or g.3600.peg.1828 | -
shikimate kinase | ATP + Shikimate → ADP + H+ + Shikimate 5-phosphate | cytosol | 2.7.1.71 | 888066.3.peg.1836 | -
3-phosphoshikimate 1-carboxyvinyltransferase | Phosphoenolpyruvate + Shikimate 5-phosphate ⇌ 5-O-(1-Carboxyvinyl)-3-phosphoshikimate + phosphate | cytosol | 2.5.1.19 | 888066.3.peg.1837 | -
chorismate synthase | 5-O-(1-Carboxyvinyl)-3-phosphoshikimate → chorismate + phosphate | cytosol | 4.2.3.5 | 888066.3.peg.1839 | -
chorismate mutase | chorismate → Prephenate | cytosol | 5.4.99.5 | - | -
L-arogenate:2-oxoglutarate aminotransferase | L-Arogenate + Oxaloacetate ⇌ L-aspartate(1-) + Prephenate | cytosol | - | 888066.3.peg.2035 or 888066.3.peg.2111 or 888066.3.peg.2400 or 888066.3.peg.2803 | -
prephenate dehydratase | H+ + Prephenate → CO2 + H2O + keto-phenylpyruvate | cytosol | 4.2.1.51, 4.2.1.91 | 888066.3.peg.1835 | -
Phenylalanine Transaminase | 2-Oxoglutarate + L-phenylalanine ⇌ L-glutamate(1-) + keto-phenylpyruvate | cytosol | 2.6.1.1, 2.6.1.5, 2.6.1.57 | 888066.3.peg.2803 | -